Tryptophan metabolism in Nostoc sp. PCC 7107
Subsystem of Path2Models BMID000000142773, a genome-scale metabolic model of Nostoc sp. PCC 7107. It holds 3 reactions and 3 genes.
The model assigns no subsystems; reactions are grouped by the KEGG pathway of their KEGG reaction, so a group may be only a fragment of its pathway. Arrows are two-way because the pipeline did not curate directions.

1. L-Kynurenine,NADPH:oxygen oxidoreductase (3-hydroxylating), EC 1.14.13.9
   H2O + NADP(+) + 3-hydroxy-L-kynurenine zwitterion ⇌ H(+) + L-kynurenine zwitterion + dioxygen + NADPH  (intracellular)
   Genes: Nos7107_3948

2. Indole-3-acetamide amidohydrolase, EC 3.5.1.4
   H2O + indole-3-acetamide ⇌ NH4(+) + indole-3-acetate  (intracellular)
   Genes: Nos7107_0886

3. (S)-3-Hydroxybutanoyl-CoA:NAD+ oxidoreductase, EC 1.1.1.157, 1.1.1.211, 1.1.1.35
   H(+) + NADH(2-) + acetoacetyl-CoA(4-) ⇌ (S)-3-hydroxybutanoyl-CoA(4-) + NAD(+)  (intracellular)
   Genes: Nos7107_3474